Organism: Escherichia coli O55:H7 str. CB9615
Category: Metabolic
Propagated by homology from PW002022

Summary
E. coli K-12 can utilize six existing hexitols as source of carbon and energy. Hexitols can enter bacterial cell by specific phosphotransferase system, which is consisted of mannose permease IID component, mannose permease IIC component and PTS system mannose-specific EIIAB component. Sorbitol-6-phosphate will be converted to fructose 6-phosphate by sorbitol-6-phosphate dehydrogenase with cofactor NAD. Sorbitol-6-phosphate will be transformed into β-D-Fructose 6-phosphate spontaneously, which the later product will undergo glycolysis I.

Pathway: D-Sorbitol Degradation II (PW360005)